Treponema_bryantii_NK4A124_[TrebryNK4A124_FD] (thh32/MiMiC2): palmitate biosynthesis I (type I fatty acid synthase)
Organism: Treponema bryantii NK4A124
14 reactions and 4 genes.

1. (3R)-3-Hydroxypalmitoyl-[acyl-carrier-protein]:NADP+ oxidoreductase (rxn05336_c0), EC 1.1.1.100
   NADP + R-3-hydroxypalmitoyl-acyl-carrierprotein- ⇌ H+ + NADPH + 3-oxohexadecanoyl-acp  (cytosol)
   Genes: scaffold00007_168353_167583

2. (3R)-3-Hydroxyhexanoyl-[acyl-carrier-protein]:NADP+ oxidoreductase (rxn05337_c0), EC 1.1.1.100
   NADP + D-3-Hydroxyhexanoyl-[acp] ⇌ H+ + NADPH + 3-Oxohexanoyl-[acp]  (cytosol)
   Genes: scaffold00007_168353_167583

3. (3R)-3-Hydroxybutanoyl-[acyl-carrier protein]:NADP+ oxidoreductase (rxn05339_c0), EC 1.1.1.100
   NADP + (R)-3-Hydroxybutanoyl-[acyl-carrier protein] ⇌ H+ + NADPH + Acetoacetyl-ACP  (cytosol)
   Genes: scaffold00007_168353_167583

4. (3R)-3-Hydroxydodecanoyl-[acyl-carrier-protein]:NADP+ oxidoreductase (rxn05340_c0), EC 1.1.1.100
   NADP + D-3-Hydroxydodecanoyl-[acp] ⇌ H+ + NADPH + 3-oxododecanoyl-acp  (cytosol)
   Genes: scaffold00007_168353_167583

5. (3R)-3-Hydroxyoctanoyl-[acyl-carrier-protein]:NADP+ oxidoreductase (rxn05341_c0), EC 1.1.1.100
   NADP + (R)-3-Hydroxyoctanoyl-[acyl-carrier protein] ⇌ H+ + NADPH + 3-oxooctanoyl-acp  (cytosol)
   Genes: scaffold00007_168353_167583

6. (3R)-3-Hydroxytetradecanoyl-[acyl-carrier-protein]:NADP+ oxidoreductase (rxn05342_c0), EC 1.1.1.100
   NADP + HMA ⇌ H+ + NADPH + 3-oxotetradecanoyl-acp  (cytosol)
   Genes: scaffold00007_168353_167583

7. Octanoyl-[acyl-carrier protein]:malonyl-[acyl-carrier-protein] C-acyltransferase (decarboxylating) (rxn05343_c0), EC 2.3.1.179, 2.3.1.41
   H+ + Octanoyl-ACP + Malonyl-acyl-carrierprotein- → CO2 + 3-oxodecanoyl-acp + ACP  (cytosol)
   Genes: scaffold00002_371458_372717 or scaffold00010_36186_34948 or scaffold00018_9878_8634

8. (3R)-3-Hydroxydecanoyl-[acyl-carrier-protein]:NADP+ oxidoreductase (rxn05338_c0), EC 1.1.1.100
   H+ + NADPH + 3-oxodecanoyl-acp → NADP + (R)-3-Hydroxydecanoyl-[acyl-carrier protein]  (cytosol)
   Genes: scaffold00007_168353_167583

9. Tetradecanoyl-[acyl-carrier protein]:malonyl-[acyl-carrier-protein] C-acyltransferase (decarboxylating) (rxn05344_c0), EC 2.3.1.179, 2.3.1.41
   H+ + Malonyl-acyl-carrierprotein- + Myristoyl-ACP → CO2 + 3-oxohexadecanoyl-acp + ACP  (cytosol)
   Genes: scaffold00002_371458_372717 or scaffold00010_36186_34948 or scaffold00018_9878_8634

10. dodecanoyl-[acyl-carrier-protein]:malonyl-[acyl-carrier-protein] C-acyltransferase (decarboxylating) (rxn05345_c0), EC 2.3.1.179, 2.3.1.41
   H+ + Malonyl-acyl-carrierprotein- + Dodecanoyl-ACP → CO2 + 3-oxotetradecanoyl-acp + ACP  (cytosol)
   Genes: scaffold00002_371458_372717 or scaffold00010_36186_34948 or scaffold00018_9878_8634

11. butyryl-[acyl-carrier protein]:malonyl-[acyl-carrier-protein] C-acyltransferase (decarboxylating) (rxn05346_c0), EC 2.3.1.179, 2.3.1.41
   H+ + Malonyl-acyl-carrierprotein- + Butyryl-ACP → CO2 + 3-Oxohexanoyl-[acp] + ACP  (cytosol)
   Genes: scaffold00002_371458_372717 or scaffold00010_36186_34948 or scaffold00018_9878_8634

12. Acyl-[acyl-carrier-protein]:malonyl-[acyl-carrier-protein] C-acyltransferase (decarboxylating) (rxn05347_c0), EC 2.3.1.179, 2.3.1.41
   H+ + Malonyl-acyl-carrierprotein- + Acetyl-ACP → CO2 + Acetoacetyl-ACP + ACP  (cytosol)
   Genes: scaffold00002_371458_372717 or scaffold00010_36186_34948 or scaffold00018_9878_8634

13. Decanoyl-[acyl-carrier protein]:malonyl-[acyl-carrier-protein] C-acyltransferase (decarboxylating) (rxn05348_c0), EC 2.3.1.179, 2.3.1.41
   H+ + Malonyl-acyl-carrierprotein- + Decanoyl-ACP → CO2 + 3-oxododecanoyl-acp + ACP  (cytosol)
   Genes: scaffold00002_371458_372717 or scaffold00010_36186_34948 or scaffold00018_9878_8634

14. hexanoyl-[acyl-carrier protein]:malonyl-[acyl-carrier-protein] C-acyltransferase (decarboxylating) (rxn05350_c0), EC 2.3.1.179, 2.3.1.41
   H+ + Malonyl-acyl-carrierprotein- + Hexanoyl-ACP → CO2 + 3-oxooctanoyl-acp + ACP  (cytosol)
   Genes: scaffold00002_371458_372717 or scaffold00010_36186_34948 or scaffold00018_9878_8634